Nitrogen metabolism in Escherichia coli (genome 562.53992)
Subsystem of BiGGr 562_53992, a genome-scale metabolic model of Escherichia coli (genome 562.53992). It holds 14 reactions and 12 genes.
The model file names no subsystems; reactions are grouped by the subsystem or pathway that their identifiers have in BiGG, VMH, KEGG or MetaCyc, so a group may be only a fragment of its pathway.

1. HCO3 equilibration reaction
   carbon dioxide + water <=> hydron + hydrogencarbonate  (cytosol)
   Genes: MKKCJAIF_02756 or MKKCJAIF_03022

2. Cyanate aminohydrolase, EC 4.2.1.104
   cyanate + 3 hydron + hydrogencarbonate => 2 carbon dioxide + ammonium  (cytosol)
   Genes: MKKCJAIF_03023

3. Ureidoglycolate hydrolase, EC 3.5.1.116, 3.5.3.19
   water + 2 hydron + (-)-ureidoglycolate => carbon dioxide + glyoxylate + 2 ammonium  (cytosol)
   Genes: MKKCJAIF_03197

4. Carbamate kinase, EC 2.7.2.2
   ATP(4-) + carbon dioxide + ammonium <=> ADP(3-) + carbamoyl phosphate(2-) + 2 hydron  (cytosol)
   Genes: MKKCJAIF_03213

5. NADH:flavorubredoxin oxidoreductase, EC 1.7.1.14
   hydron + NADH(2-) + 2 nitric oxide => water + dinitrogen oxide + NAD(1-)  (cytosol)
   Genes: MKKCJAIF_00814 and MKKCJAIF_00813

6. Allantoate amidinohydrolase
   allantoate + water + 2 hydron => carbon dioxide + ammonium + (S)-2-ureidoglycine zwitterion  (cytosol)
   Genes: MKKCJAIF_03208

7. ureidoglycine aminohydrolase
   water + (S)-2-ureidoglycine zwitterion => ammonium + (-)-ureidoglycolate  (cytosol)
   Genes: MKKCJAIF_03207

8. allantoinase, EC 3.5.2.5
   1-(5-hydroxy-2-oxo-2,3-dihydroimidazol-4-yl)urea + water => allantoate + hydron  (cytosol)
   Genes: MKKCJAIF_03203

9. nitric oxide dioxygenase, EC 1.14.12.17
   NADPH(4-) + 2 nitric oxide + 2 dioxygen => hydron + NADP(3-) + 2 nitrate  (cytosol)
   Genes: MKKCJAIF_00655

10. nitric oxide dioxygenase, EC 1.14.12.17
   NADH(2-) + 2 nitric oxide + 2 dioxygen => hydron + NAD(1-) + 2 nitrate  (cytosol)
   Genes: MKKCJAIF_00655

11. oxamate transcarbamoylase, EC 2.1.3.5
   oxalurate + hydrogenphosphate => carbamoyl phosphate(2-) + oxamate  (cytosol)

12. 4-(2-Aminoethyl)-1,2-benzenediol:oxygen oxidoreductase(deaminating)(flavin-containing), EC 1.4.3.21, 1.4.3.4, 1.4.9.2
   dopaminium(1+) + water + dioxygen => 3,4-dihydroxyphenylacetaldehyde + hydrogen peroxide + ammonium  (periplasm)
   Genes: GAP

13. Tyramine:oxygen oxidoreductase(deaminating)(flavin-containing) (periplasm), EC 1.4.3.21, 1.4.3.22, 1.4.3.4
   water + dioxygen + tyraminium => (4-hydroxyphenyl)acetaldehyde + hydrogen peroxide + ammonium  (periplasm)
   Genes: GAP

14. Phenethylamine oxidase, EC 1.4.3.21, 1.4.3.22, 1.4.3.4
   water + dioxygen + 2-phenylethanaminium => hydrogen peroxide + ammonium + phenylacetaldehyde  (periplasm)
   Genes: GAP

Genes: MKKCJAIF_02756, MKKCJAIF_03022, MKKCJAIF_03203, MKKCJAIF_03023, MKKCJAIF_03197, MKKCJAIF_03213, MKKCJAIF_00655, MKKCJAIF_00814, MKKCJAIF_00813, MKKCJAIF_03208, MKKCJAIF_03207, GAP